modelSCE_Amylase (edkerk/pcSecYeastSpecies): Reactions with no subsystem (part 62 of 132)
Organism: Saccharomyces cerevisiae S288C
21266 reactions and 874 genes.

12013. YPL043W Misfolding (YPL043W_misfold_n)
   YPL043W_folding -> YPL043W_misfolding  (nucleus)

12014. YPL043W Misfolding (YPL043W_degradation_misfolding_n)
   YPL043W_misfolding -> YPL043W_subunit  (nucleus)

12015. YPL093W folding into n (YPL093W_folding_n)
   YPL093W_peptide -> YPL093W_folding  (nucleus)

12016. YPL093W Misfolding (YPL093W_misfold_n)
   YPL093W_folding -> YPL093W_misfolding  (nucleus)

12017. YPL093W Misfolding (YPL093W_degradation_misfolding_n)
   YPL093W_misfolding -> YPL093W_subunit  (nucleus)

12018. YPL126W folding into n (YPL126W_folding_n)
   YPL126W_peptide -> YPL126W_folding  (nucleus)

12019. YPL126W Misfolding (YPL126W_misfold_n)
   YPL126W_folding -> YPL126W_misfolding  (nucleus)

12020. YPL126W Misfolding (YPL126W_degradation_misfolding_n)
   YPL126W_misfolding -> YPL126W_subunit  (nucleus)

12021. YPL146C folding into n (YPL146C_folding_n)
   YPL146C_peptide -> YPL146C_folding  (nucleus)

12022. YPL146C Misfolding (YPL146C_misfold_n)
   YPL146C_folding -> YPL146C_misfolding  (nucleus)

12023. YPL146C Misfolding (YPL146C_degradation_misfolding_n)
   YPL146C_misfolding -> YPL146C_subunit  (nucleus)

12024. YPR112C folding into n (YPR112C_folding_n)
   YPR112C_peptide -> YPR112C_folding  (nucleus)

12025. YPR112C Misfolding (YPR112C_misfold_n)
   YPR112C_folding -> YPR112C_misfolding  (nucleus)

12026. YPR112C Misfolding (YPR112C_degradation_misfolding_n)
   YPR112C_misfolding -> YPR112C_subunit  (nucleus)

12027. YPR137W folding into n (YPR137W_folding_n)
   YPR137W_peptide -> YPR137W_folding  (nucleus)

12028. YPR137W Misfolding (YPR137W_misfold_n)
   YPR137W_folding -> YPR137W_misfolding  (nucleus)

12029. YPR137W Misfolding (YPR137W_degradation_misfolding_n)
   YPR137W_misfolding -> YPR137W_subunit  (nucleus)

12030. YPR143W folding into n (YPR143W_folding_n)
   YPR143W_peptide -> YPR143W_folding  (nucleus)

12031. YPR143W Misfolding (YPR143W_misfold_n)
   YPR143W_folding -> YPR143W_misfolding  (nucleus)

12032. YPR143W Misfolding (YPR143W_degradation_misfolding_n)
   YPR143W_misfolding -> YPR143W_subunit  (nucleus)

12033. YPR144C folding into n (YPR144C_folding_n)
   YPR144C_peptide -> YPR144C_folding  (nucleus)

12034. YPR144C Misfolding (YPR144C_misfold_n)
   YPR144C_folding -> YPR144C_misfolding  (nucleus)

12035. YPR144C Misfolding (YPR144C_degradation_misfolding_n)
   YPR144C_misfolding -> YPR144C_subunit  (nucleus)

12036. r_YAL025C_subunit_degradation
   397 H2O + 397 ATP + YAL025C_subunit -> 397 H+ + 397 phosphate + 45 L-glutamate + 7 L-methionine + 21 L-alanine + 14 L-glutamine + 397 ADP + 22 L-aspartate + 11 L-glycine + 20 L-arginine + 14 L-asparagine + 23 L-serine + 6 L-cysteine + 7 L-histidine + 10 L-isoleucine + 7 L-proline + 11 L-threonine + 6 L-tryptophan + 10 L-tyrosine + 18 L-leucine + 32 L-lysine + 5 L-phenylalanine + 18 L-valine  (cytoplasm)

12037. r_YBR142W_subunit_degradation
   1004 H2O + 1004 ATP + YBR142W_subunit -> 1004 H+ + 1004 phosphate + 51 L-glutamate + 12 L-methionine + 31 L-alanine + 32 L-glutamine + 1004 ADP + 60 L-aspartate + 36 L-glycine + 35 L-arginine + 47 L-asparagine + 74 L-serine + 5 L-cysteine + 15 L-histidine + 57 L-isoleucine + 30 L-proline + 42 L-threonine + 5 L-tryptophan + 12 L-tyrosine + 81 L-leucine + 81 L-lysine + 23 L-phenylalanine + 45 L-valine  (cytoplasm)

12038. r_YBR247C_subunit_degradation
   627 H2O + 627 ATP + YBR247C_subunit -> 627 H+ + 627 phosphate + 49 L-glutamate + 8 L-methionine + 39 L-alanine + 19 L-glutamine + 627 ADP + 42 L-aspartate + 20 L-glycine + 24 L-arginine + 21 L-asparagine + 34 L-serine + 2 L-cysteine + 9 L-histidine + 27 L-isoleucine + 18 L-proline + 22 L-threonine + 4 L-tryptophan + 17 L-tyrosine + 43 L-leucine + 38 L-lysine + 23 L-phenylalanine + 25 L-valine  (cytoplasm)

12039. r_YCL031C_subunit_degradation
   386 H2O + 386 ATP + YCL031C_subunit -> 386 H+ + 386 phosphate + 21 L-glutamate + 8 L-methionine + 16 L-alanine + 11 L-glutamine + 386 ADP + 18 L-aspartate + 7 L-glycine + 10 L-arginine + 22 L-asparagine + 23 L-serine + 3 L-cysteine + 11 L-histidine + 15 L-isoleucine + 11 L-proline + 14 L-threonine + 2 L-tryptophan + 9 L-tyrosine + 28 L-leucine + 35 L-lysine + 18 L-phenylalanine + 16 L-valine  (cytoplasm)

12040. r_YCL054W_subunit_degradation
   1093 H2O + 1093 ATP + YCL054W_subunit -> 1093 H+ + 1093 phosphate + 82 L-glutamate + 26 L-methionine + 53 L-alanine + 29 L-glutamine + 1093 ADP + 73 L-aspartate + 43 L-glycine + 46 L-arginine + 43 L-asparagine + 46 L-serine + 6 L-cysteine + 13 L-histidine + 52 L-isoleucine + 25 L-proline + 37 L-threonine + 8 L-tryptophan + 17 L-tyrosine + 61 L-leucine + 112 L-lysine + 26 L-phenylalanine + 44 L-valine  (cytoplasm)

12041. r_YCL059C_subunit_degradation
   410 H2O + 410 ATP + YCL059C_subunit -> 410 H+ + 410 phosphate + 31 L-glutamate + 11 L-methionine + 18 L-alanine + 11 L-glutamine + 410 ADP + 18 L-aspartate + 9 L-glycine + 23 L-arginine + 16 L-asparagine + 11 L-serine + 4 L-cysteine + 4 L-histidine + 19 L-isoleucine + 18 L-proline + 14 L-threonine + 4 L-tryptophan + 8 L-tyrosine + 25 L-leucine + 40 L-lysine + 13 L-phenylalanine + 20 L-valine  (cytoplasm)

12042. r_YCR057C_subunit_degradation
   1199 H2O + 1199 ATP + YCR057C_subunit -> 1199 H+ + 1199 phosphate + 61 L-glutamate + 14 L-methionine + 58 L-alanine + 34 L-glutamine + 1199 ADP + 75 L-aspartate + 53 L-glycine + 44 L-arginine + 54 L-asparagine + 86 L-serine + 8 L-cysteine + 18 L-histidine + 55 L-isoleucine + 25 L-proline + 52 L-threonine + 14 L-tryptophan + 22 L-tyrosine + 75 L-leucine + 52 L-lysine + 60 L-phenylalanine + 64 L-valine  (cytoplasm)

12043. r_YCR072C_subunit_degradation
   669 H2O + 669 ATP + YCR072C_subunit -> 669 H+ + 669 phosphate + 15 L-glutamate + 11 L-methionine + 27 L-alanine + 15 L-glutamine + 669 ADP + 36 L-aspartate + 37 L-glycine + 23 L-arginine + 19 L-asparagine + 55 L-serine + 12 L-cysteine + 17 L-histidine + 28 L-isoleucine + 26 L-proline + 39 L-threonine + 16 L-tryptophan + 13 L-tyrosine + 39 L-leucine + 41 L-lysine + 10 L-phenylalanine + 37 L-valine  (cytoplasm)

12044. r_YDL014W_subunit_degradation
   425 H2O + 425 ATP + YDL014W_subunit -> 425 H+ + 425 phosphate + 20 L-glutamate + 9 L-methionine + 25 L-alanine + 6 L-glutamine + 425 ADP + 12 L-aspartate + 62 L-glycine + 35 L-arginine + 5 L-asparagine + 24 L-serine + 3 L-cysteine + 7 L-histidine + 18 L-isoleucine + 16 L-proline + 6 L-threonine + L-tryptophan + 8 L-tyrosine + 16 L-leucine + 18 L-lysine + 10 L-phenylalanine + 27 L-valine  (cytoplasm)

12045. r_YDL031W_subunit_degradation
   1293 H2O + 1293 ATP + YDL031W_subunit -> 1293 H+ + 1293 phosphate + 76 L-glutamate + 24 L-methionine + 72 L-alanine + 43 L-glutamine + 1293 ADP + 73 L-aspartate + 53 L-glycine + 59 L-arginine + 57 L-asparagine + 71 L-serine + 2 L-cysteine + 12 L-histidine + 48 L-isoleucine + 39 L-proline + 44 L-threonine + 5 L-tryptophan + 27 L-tyrosine + 93 L-leucine + 109 L-lysine + 41 L-phenylalanine + 48 L-valine  (cytoplasm)

12046. r_YDL148C_subunit_degradation
   1053 H2O + 1053 ATP + YDL148C_subunit -> 1053 H+ + 1053 phosphate + 87 L-glutamate + 21 L-methionine + 47 L-alanine + 40 L-glutamine + 1053 ADP + 62 L-aspartate + 31 L-glycine + 50 L-arginine + 45 L-asparagine + 46 L-serine + 3 L-cysteine + 13 L-histidine + 52 L-isoleucine + 26 L-proline + 32 L-threonine + 2 L-tryptophan + 20 L-tyrosine + 72 L-leucine + 98 L-lysine + 35 L-phenylalanine + 29 L-valine  (cytoplasm)

12047. r_YDL153C_subunit_degradation
   793 H2O + 793 ATP + YDL153C_subunit -> 793 H+ + 793 phosphate + 93 L-glutamate + 12 L-methionine + 37 L-alanine + 24 L-glutamine + 793 ADP + 65 L-aspartate + 35 L-glycine + 32 L-arginine + 35 L-asparagine + 41 L-serine + L-cysteine + 8 L-histidine + 24 L-isoleucine + 11 L-proline + 24 L-threonine + 3 L-tryptophan + 19 L-tyrosine + 43 L-leucine + 65 L-lysine + 19 L-phenylalanine + 20 L-valine  (cytoplasm)

12048. r_YDL213C_subunit_degradation
   292 H2O + 292 ATP + YDL213C_subunit -> 292 H+ + 292 phosphate + 18 L-glutamate + 4 L-methionine + 15 L-alanine + 12 L-glutamine + 292 ADP + 15 L-aspartate + 21 L-glycine + 17 L-arginine + 13 L-asparagine + 8 L-serine + 3 L-histidine + 11 L-isoleucine + 8 L-proline + 12 L-threonine + 17 L-leucine + 38 L-lysine + 6 L-phenylalanine + 8 L-valine  (cytoplasm)

12049. r_YDR021W_subunit_degradation
   518 H2O + 518 ATP + YDR021W_subunit -> 518 H+ + 518 phosphate + 20 L-glutamate + 14 L-methionine + 21 L-alanine + 24 L-glutamine + 518 ADP + 29 L-aspartate + 22 L-glycine + 19 L-arginine + 17 L-asparagine + 27 L-serine + 5 L-cysteine + 4 L-histidine + 34 L-isoleucine + 8 L-proline + 22 L-threonine + 3 L-tryptophan + 9 L-tyrosine + 36 L-leucine + 39 L-lysine + 17 L-phenylalanine + 30 L-valine  (cytoplasm)

12050. r_YDR060W_subunit_degradation
   1332 H2O + 1332 ATP + YDR060W_subunit -> 1332 H+ + 1332 phosphate + 97 L-glutamate + 12 L-methionine + 56 L-alanine + 45 L-glutamine + 1332 ADP + 96 L-aspartate + 37 L-glycine + 31 L-arginine + 65 L-asparagine + 100 L-serine + 2 L-cysteine + 17 L-histidine + 52 L-isoleucine + 28 L-proline + 51 L-threonine + 5 L-tryptophan + 31 L-tyrosine + 96 L-leucine + 108 L-lysine + 46 L-phenylalanine + 51 L-valine  (cytoplasm)

12051. r_YDR087C_subunit_degradation
   361 H2O + 361 ATP + YDR087C_subunit -> 361 H+ + 361 phosphate + 31 L-glutamate + 5 L-methionine + 12 L-alanine + 9 L-glutamine + 361 ADP + 23 L-aspartate + 9 L-glycine + 16 L-arginine + 16 L-asparagine + 17 L-serine + L-cysteine + 3 L-histidine + 15 L-isoleucine + 7 L-proline + 10 L-threonine + 9 L-tryptophan + 10 L-tyrosine + 31 L-leucine + 29 L-lysine + 14 L-phenylalanine + 12 L-valine  (cytoplasm)

12052. r_YDR312W_subunit_degradation
   588 H2O + 588 ATP + YDR312W_subunit -> 588 H+ + 588 phosphate + 43 L-glutamate + 13 L-methionine + 20 L-alanine + 22 L-glutamine + 588 ADP + 32 L-aspartate + 18 L-glycine + 31 L-arginine + 21 L-asparagine + 37 L-serine + 2 L-cysteine + 12 L-histidine + 25 L-isoleucine + 20 L-proline + 21 L-threonine + 5 L-tyrosine + 37 L-leucine + 52 L-lysine + 13 L-phenylalanine + 30 L-valine  (cytoplasm)

12053. r_YDR324C_subunit_degradation
   1008 H2O + 1008 ATP + YDR324C_subunit -> 1008 H+ + 1008 phosphate + 45 L-glutamate + 13 L-methionine + 25 L-alanine + 25 L-glutamine + 1008 ADP + 57 L-aspartate + 38 L-glycine + 37 L-arginine + 62 L-asparagine + 78 L-serine + 13 L-cysteine + 12 L-histidine + 56 L-isoleucine + 20 L-proline + 49 L-threonine + 17 L-tryptophan + 10 L-tyrosine + 69 L-leucine + 59 L-lysine + 32 L-phenylalanine + 60 L-valine  (cytoplasm)

12054. r_YDR339C_subunit_degradation
   245 H2O + 245 ATP + YDR339C_subunit -> 245 H+ + 245 phosphate + 6 L-glutamate + 6 L-methionine + 11 L-alanine + 9 L-glutamine + 245 ADP + 11 L-aspartate + 9 L-glycine + 12 L-arginine + 9 L-asparagine + 6 L-serine + 6 L-cysteine + 4 L-histidine + 15 L-isoleucine + 10 L-proline + 9 L-threonine + 6 L-tyrosine + 19 L-leucine + 24 L-lysine + 6 L-phenylalanine + 12 L-valine  (cytoplasm)

12055. r_YDR365C_subunit_degradation
   816 H2O + 816 ATP + YDR365C_subunit -> 816 H+ + 816 phosphate + 76 L-glutamate + 13 L-methionine + 30 L-alanine + 17 L-glutamine + 816 ADP + 70 L-aspartate + 26 L-glycine + 30 L-arginine + 35 L-asparagine + 50 L-serine + 3 L-cysteine + 9 L-histidine + 24 L-isoleucine + 18 L-proline + 31 L-threonine + 2 L-tryptophan + 17 L-tyrosine + 30 L-leucine + 90 L-lysine + 24 L-phenylalanine + 34 L-valine  (cytoplasm)

12056. r_YDR412W_subunit_degradation
   305 H2O + 305 ATP + YDR412W_subunit -> 305 H+ + 305 phosphate + 27 L-glutamate + 3 L-methionine + 11 L-alanine + 14 L-glutamine + 305 ADP + 19 L-aspartate + 7 L-glycine + 19 L-arginine + 16 L-asparagine + 10 L-serine + 3 L-histidine + 10 L-isoleucine + 3 L-proline + 14 L-threonine + L-tryptophan + 6 L-tyrosine + 18 L-leucine + 36 L-lysine + 9 L-phenylalanine + 10 L-valine  (cytoplasm)

12057. r_YDR449C_subunit_degradation
   572 H2O + 572 ATP + YDR449C_subunit -> 572 H+ + 572 phosphate + 28 L-glutamate + 15 L-methionine + 14 L-alanine + 18 L-glutamine + 572 ADP + 30 L-aspartate + 12 L-glycine + 22 L-arginine + 36 L-asparagine + 28 L-serine + 5 L-cysteine + 8 L-histidine + 33 L-isoleucine + 12 L-proline + 15 L-threonine + 5 L-tryptophan + 29 L-tyrosine + 51 L-leucine + 47 L-lysine + 16 L-phenylalanine + 17 L-valine  (cytoplasm)

12058. r_YDR496C_subunit_degradation
   852 H2O + 852 ATP + YDR496C_subunit -> 852 H+ + 852 phosphate + 69 L-glutamate + 8 L-methionine + 35 L-alanine + 26 L-glutamine + 852 ADP + 38 L-aspartate + 29 L-glycine + 31 L-arginine + 28 L-asparagine + 55 L-serine + 5 L-cysteine + 17 L-histidine + 46 L-isoleucine + 15 L-proline + 32 L-threonine + 6 L-tryptophan + 18 L-tyrosine + 74 L-leucine + 71 L-lysine + 20 L-phenylalanine + 34 L-valine  (cytoplasm)

12059. r_YEL026W_subunit_degradation
   163 H2O + 163 ATP + YEL026W_subunit -> 163 H+ + 163 phosphate + 6 L-glutamate + 3 L-methionine + 18 L-alanine + 6 L-glutamine + 163 ADP + 6 L-aspartate + 4 L-glycine + 5 L-arginine + 6 L-asparagine + 6 L-serine + 3 L-cysteine + L-histidine + 12 L-isoleucine + 8 L-proline + 7 L-threonine + 2 L-tyrosine + 14 L-leucine + 8 L-lysine + 3 L-phenylalanine + 9 L-valine  (cytoplasm)

12060. r_YEL055C_subunit_degradation
   1328 H2O + 1328 ATP + YEL055C_subunit -> 1328 H+ + 1328 phosphate + 89 L-glutamate + 26 L-methionine + 47 L-alanine + 30 L-glutamine + 1328 ADP + 72 L-aspartate + 48 L-glycine + 31 L-arginine + 60 L-asparagine + 86 L-serine + 14 L-cysteine + 15 L-histidine + 66 L-isoleucine + 28 L-proline + 44 L-threonine + 11 L-tryptophan + 17 L-tyrosine + 144 L-leucine + 99 L-lysine + 47 L-phenylalanine + 49 L-valine  (cytoplasm)

12061. r_YER002W_subunit_degradation
   300 H2O + 300 ATP + YER002W_subunit -> 300 H+ + 300 phosphate + 25 L-glutamate + 5 L-methionine + 14 L-alanine + 9 L-glutamine + 300 ADP + 20 L-aspartate + 12 L-glycine + 20 L-arginine + 14 L-asparagine + 11 L-serine + L-histidine + 11 L-isoleucine + 6 L-proline + 9 L-threonine + 3 L-tryptophan + 7 L-tyrosine + 16 L-leucine + 32 L-lysine + 3 L-phenylalanine + 14 L-valine  (cytoplasm)

12062. r_YER006W_subunit_degradation
   676 H2O + 676 ATP + YER006W_subunit -> 676 H+ + 676 phosphate + 40 L-glutamate + 10 L-methionine + 48 L-alanine + 16 L-glutamine + 676 ADP + 37 L-aspartate + 27 L-glycine + 29 L-arginine + 24 L-asparagine + 46 L-serine + 2 L-cysteine + 6 L-histidine + 31 L-isoleucine + 22 L-proline + 22 L-threonine + 5 L-tryptophan + 11 L-tyrosine + 49 L-leucine + 55 L-lysine + 11 L-phenylalanine + 30 L-valine  (cytoplasm)

12063. r_YER082C_subunit_degradation
   720 H2O + 720 ATP + YER082C_subunit -> 720 H+ + 720 phosphate + 33 L-glutamate + 12 L-methionine + 36 L-alanine + 24 L-glutamine + 720 ADP + 29 L-aspartate + 38 L-glycine + 28 L-arginine + 36 L-asparagine + 39 L-serine + 2 L-cysteine + 22 L-histidine + 23 L-isoleucine + 23 L-proline + 37 L-threonine + 6 L-tryptophan + 17 L-tyrosine + 56 L-leucine + 52 L-lysine + 15 L-phenylalanine + 27 L-valine  (cytoplasm)

12064. r_YER126C_subunit_degradation
   339 H2O + 339 ATP + YER126C_subunit -> 339 H+ + 339 phosphate + 19 L-glutamate + 8 L-methionine + 15 L-alanine + 11 L-glutamine + 339 ADP + 9 L-aspartate + 17 L-glycine + 20 L-arginine + 8 L-asparagine + 17 L-serine + L-cysteine + 7 L-histidine + 14 L-isoleucine + 12 L-proline + 15 L-threonine + 3 L-tryptophan + 5 L-tyrosine + 17 L-leucine + 37 L-lysine + 6 L-phenylalanine + 21 L-valine  (cytoplasm)

12065. r_YER127W_subunit_degradation
   464 H2O + 464 ATP + YER127W_subunit -> 464 H+ + 464 phosphate + 38 L-glutamate + 9 L-methionine + 24 L-alanine + 11 L-glutamine + 464 ADP + 27 L-aspartate + 18 L-glycine + 31 L-arginine + 22 L-asparagine + 35 L-serine + L-cysteine + 7 L-histidine + 17 L-isoleucine + 10 L-proline + 17 L-threonine + 2 L-tryptophan + 10 L-tyrosine + 28 L-leucine + 32 L-lysine + 7 L-phenylalanine + 12 L-valine  (cytoplasm)

12066. r_YFL002C_subunit_degradation
   787 H2O + 787 ATP + YFL002C_subunit -> 787 H+ + 787 phosphate + 45 L-glutamate + 16 L-methionine + 31 L-alanine + 17 L-glutamine + 787 ADP + 36 L-aspartate + 26 L-glycine + 35 L-arginine + 31 L-asparagine + 41 L-serine + 6 L-cysteine + 6 L-histidine + 36 L-isoleucine + 24 L-proline + 37 L-threonine + 6 L-tryptophan + 16 L-tyrosine + 64 L-leucine + 59 L-lysine + 31 L-phenylalanine + 44 L-valine  (cytoplasm)

12067. r_YFR001W_subunit_degradation
   265 H2O + 265 ATP + YFR001W_subunit -> 265 H+ + 265 phosphate + 19 L-glutamate + 3 L-methionine + 16 L-alanine + 8 L-glutamine + 265 ADP + 11 L-aspartate + 7 L-glycine + 20 L-arginine + 8 L-asparagine + 13 L-serine + L-histidine + 11 L-isoleucine + 7 L-proline + 9 L-threonine + 3 L-tyrosine + 16 L-leucine + 41 L-lysine + 3 L-phenylalanine + 9 L-valine  (cytoplasm)

12068. r_YGL029W_subunit_degradation
   156 H2O + 156 ATP + YGL029W_subunit -> 156 H+ + 156 phosphate + 18 L-glutamate + 5 L-methionine + 11 L-alanine + 4 L-glutamine + 156 ADP + 2 L-aspartate + 3 L-glycine + 15 L-arginine + 4 L-asparagine + 4 L-serine + L-histidine + L-isoleucine + 2 L-proline + 5 L-threonine + 2 L-tryptophan + L-tyrosine + 9 L-leucine + 27 L-lysine + L-phenylalanine + 6 L-valine  (cytoplasm)

12069. r_YGL078C_subunit_degradation
   679 H2O + 679 ATP + YGL078C_subunit -> 679 H+ + 679 phosphate + 44 L-glutamate + 7 L-methionine + 33 L-alanine + 23 L-glutamine + 679 ADP + 32 L-aspartate + 29 L-glycine + 20 L-arginine + 20 L-asparagine + 30 L-serine + 3 L-cysteine + 11 L-histidine + 27 L-isoleucine + 22 L-proline + 31 L-threonine + 2 L-tryptophan + 13 L-tyrosine + 49 L-leucine + 69 L-lysine + 17 L-phenylalanine + 42 L-valine  (cytoplasm)

12070. r_YGL111W_subunit_degradation
   601 H2O + 601 ATP + YGL111W_subunit -> 601 H+ + 601 phosphate + 33 L-glutamate + 10 L-methionine + 26 L-alanine + 13 L-glutamine + 601 ADP + 34 L-aspartate + 27 L-glycine + 16 L-arginine + 20 L-asparagine + 41 L-serine + 3 L-cysteine + 8 L-histidine + 26 L-isoleucine + 15 L-proline + 20 L-threonine + 5 L-tryptophan + 11 L-tyrosine + 49 L-leucine + 52 L-lysine + 19 L-phenylalanine + 36 L-valine  (cytoplasm)

12071. r_YGL120C_subunit_degradation
   997 H2O + 997 ATP + YGL120C_subunit -> 997 H+ + 997 phosphate + 66 L-glutamate + 19 L-methionine + 50 L-alanine + 33 L-glutamine + 997 ADP + 46 L-aspartate + 38 L-glycine + 48 L-arginine + 28 L-asparagine + 48 L-serine + 7 L-cysteine + 22 L-histidine + 46 L-isoleucine + 42 L-proline + 38 L-threonine + 3 L-tryptophan + 30 L-tyrosine + 77 L-leucine + 51 L-lysine + 30 L-phenylalanine + 46 L-valine  (cytoplasm)

12072. r_YGL171W_subunit_degradation
   733 H2O + 733 ATP + YGL171W_subunit -> 733 H+ + 733 phosphate + 43 L-glutamate + 12 L-methionine + 35 L-alanine + 19 L-glutamine + 733 ADP + 35 L-aspartate + 30 L-glycine + 33 L-arginine + 29 L-asparagine + 38 L-serine + 9 L-cysteine + 8 L-histidine + 56 L-isoleucine + 21 L-proline + 25 L-threonine + 2 L-tryptophan + 9 L-tyrosine + 44 L-leucine + 62 L-lysine + 22 L-phenylalanine + 33 L-valine  (cytoplasm)

12073. r_YGL246C_subunit_degradation
   503 H2O + 503 ATP + YGL246C_subunit -> 503 H+ + 503 phosphate + 34 L-glutamate + 3 L-methionine + 19 L-alanine + 11 L-glutamine + 503 ADP + 24 L-aspartate + 22 L-glycine + 22 L-arginine + 21 L-asparagine + 27 L-serine + 7 L-cysteine + 8 L-histidine + 26 L-isoleucine + 11 L-proline + 20 L-threonine + 4 L-tryptophan + 15 L-tyrosine + 39 L-leucine + 32 L-lysine + 22 L-phenylalanine + 21 L-valine  (cytoplasm)

12074. r_YGR081C_subunit_degradation
   273 H2O + 273 ATP + YGR081C_subunit -> 273 H+ + 273 phosphate + 13 L-glutamate + 6 L-methionine + 12 L-alanine + 12 L-glutamine + 273 ADP + 16 L-aspartate + 9 L-glycine + 17 L-arginine + 21 L-asparagine + 15 L-serine + L-histidine + 13 L-isoleucine + 7 L-proline + 8 L-threonine + L-tyrosine + 19 L-leucine + 26 L-lysine + 8 L-phenylalanine + 7 L-valine  (cytoplasm)

12075. r_YGR090W_subunit_degradation
   1608 H2O + 1608 ATP + YGR090W_subunit -> 1608 H+ + 1608 phosphate + 71 L-glutamate + 16 L-methionine + 59 L-alanine + 42 L-glutamine + 1608 ADP + 66 L-aspartate + 53 L-glycine + 39 L-arginine + 80 L-asparagine + 114 L-serine + 11 L-cysteine + 29 L-histidine + 80 L-isoleucine + 57 L-proline + 78 L-threonine + 8 L-tryptophan + 45 L-tyrosine + 141 L-leucine + 108 L-lysine + 79 L-phenylalanine + 62 L-valine  (cytoplasm)

12076. r_YGR103W_subunit_degradation
   786 H2O + 786 ATP + YGR103W_subunit -> 786 H+ + 786 phosphate + 70 L-glutamate + 11 L-methionine + 37 L-alanine + 26 L-glutamine + 786 ADP + 43 L-aspartate + 20 L-glycine + 26 L-arginine + 30 L-asparagine + 42 L-serine + 4 L-cysteine + 6 L-histidine + 37 L-isoleucine + 25 L-proline + 22 L-threonine + 4 L-tryptophan + 22 L-tyrosine + 52 L-leucine + 75 L-lysine + 22 L-phenylalanine + 32 L-valine  (cytoplasm)

12077. r_YGR128C_subunit_degradation
   926 H2O + 926 ATP + YGR128C_subunit -> 926 H+ + 926 phosphate + 41 L-glutamate + 7 L-methionine + 24 L-alanine + 30 L-glutamine + 926 ADP + 51 L-aspartate + 32 L-glycine + 16 L-arginine + 51 L-asparagine + 69 L-serine + 11 L-cysteine + 10 L-histidine + 58 L-isoleucine + 27 L-proline + 49 L-threonine + 3 L-tryptophan + 21 L-tyrosine + 90 L-leucine + 53 L-lysine + 39 L-phenylalanine + 32 L-valine  (cytoplasm)

12078. r_YGR159C_subunit_degradation
   538 H2O + 538 ATP + YGR159C_subunit -> 538 H+ + 538 phosphate + 57 L-glutamate + 5 L-methionine + 24 L-alanine + 7 L-glutamine + 538 ADP + 27 L-aspartate + 42 L-glycine + 24 L-arginine + 17 L-asparagine + 85 L-serine + L-cysteine + 3 L-histidine + 11 L-isoleucine + 13 L-proline + 15 L-threonine + 2 L-tryptophan + 6 L-tyrosine + 10 L-leucine + 38 L-lysine + 16 L-phenylalanine + 12 L-valine  (cytoplasm)

12079. r_YGR245C_subunit_degradation
   997 H2O + 997 ATP + YGR245C_subunit -> 997 H+ + 997 phosphate + 67 L-glutamate + 24 L-methionine + 55 L-alanine + 33 L-glutamine + 997 ADP + 59 L-aspartate + 47 L-glycine + 46 L-arginine + 36 L-asparagine + 53 L-serine + 8 L-cysteine + 15 L-histidine + 39 L-isoleucine + 19 L-proline + 34 L-threonine + 6 L-tryptophan + 13 L-tyrosine + 73 L-leucine + 76 L-lysine + 24 L-phenylalanine + 41 L-valine  (cytoplasm)

12080. r_YGR251W_subunit_degradation
   254 H2O + 254 ATP + YGR251W_subunit -> 254 H+ + 254 phosphate + 16 L-glutamate + 6 L-methionine + 13 L-alanine + 9 L-glutamine + 254 ADP + 16 L-aspartate + 11 L-glycine + 10 L-arginine + 8 L-asparagine + 18 L-serine + 4 L-histidine + 7 L-isoleucine + 3 L-proline + 10 L-threonine + L-tryptophan + 2 L-tyrosine + 17 L-leucine + 35 L-lysine + 7 L-phenylalanine + 4 L-valine  (cytoplasm)

12081. r_YGR276C_subunit_degradation
   718 H2O + 718 ATP + YGR276C_subunit -> 718 H+ + 718 phosphate + 39 L-glutamate + 14 L-methionine + 18 L-alanine + 18 L-glutamine + 718 ADP + 40 L-aspartate + 29 L-glycine + 21 L-arginine + 35 L-asparagine + 35 L-serine + 6 L-cysteine + 15 L-histidine + 40 L-isoleucine + 20 L-proline + 37 L-threonine + 4 L-tryptophan + 11 L-tyrosine + 58 L-leucine + 56 L-lysine + 21 L-phenylalanine + 37 L-valine  (cytoplasm)

12082. r_YGR280C_subunit_degradation
   352 H2O + 352 ATP + YGR280C_subunit -> 352 H+ + 352 phosphate + 19 L-glutamate + 6 L-methionine + 13 L-alanine + 6 L-glutamine + 352 ADP + 27 L-aspartate + 17 L-glycine + 16 L-arginine + 13 L-asparagine + 20 L-serine + L-cysteine + 9 L-histidine + 11 L-isoleucine + 5 L-proline + 13 L-threonine + 5 L-tryptophan + L-tyrosine + 18 L-leucine + 57 L-lysine + 8 L-phenylalanine + 7 L-valine  (cytoplasm)

12083. r_YHR052W_subunit_degradation
   488 H2O + 488 ATP + YHR052W_subunit -> 488 H+ + 488 phosphate + 35 L-glutamate + 6 L-methionine + 18 L-alanine + 10 L-glutamine + 488 ADP + 22 L-aspartate + 12 L-glycine + 9 L-arginine + 25 L-asparagine + 36 L-serine + L-cysteine + 5 L-histidine + 26 L-isoleucine + 13 L-proline + 21 L-threonine + 2 L-tryptophan + 8 L-tyrosine + 37 L-leucine + 53 L-lysine + 13 L-phenylalanine + 25 L-valine  (cytoplasm)

12084. r_YHR065C_subunit_degradation
   651 H2O + 651 ATP + YHR065C_subunit -> 651 H+ + 651 phosphate + 37 L-glutamate + 20 L-methionine + 35 L-alanine + 16 L-glutamine + 651 ADP + 28 L-aspartate + 30 L-glycine + 32 L-arginine + 25 L-asparagine + 36 L-serine + 5 L-cysteine + 6 L-histidine + 35 L-isoleucine + 17 L-proline + 31 L-threonine + L-tryptophan + 10 L-tyrosine + 54 L-leucine + 45 L-lysine + 12 L-phenylalanine + 27 L-valine  (cytoplasm)

12085. r_YHR066W_subunit_degradation
   588 H2O + 588 ATP + YHR066W_subunit -> 588 H+ + 588 phosphate + 44 L-glutamate + 12 L-methionine + 21 L-alanine + 22 L-glutamine + 588 ADP + 29 L-aspartate + 19 L-glycine + 30 L-arginine + 21 L-asparagine + 37 L-serine + 2 L-cysteine + 12 L-histidine + 23 L-isoleucine + 20 L-proline + 20 L-threonine + 5 L-tyrosine + 39 L-leucine + 55 L-lysine + 13 L-phenylalanine + 30 L-valine  (cytoplasm)

12086. r_YHR085W_subunit_degradation
   434 H2O + 434 ATP + YHR085W_subunit -> 434 H+ + 434 phosphate + 16 L-glutamate + 5 L-methionine + 16 L-alanine + 19 L-glutamine + 434 ADP + 20 L-aspartate + 16 L-glycine + 16 L-arginine + 14 L-asparagine + 21 L-serine + 5 L-cysteine + 10 L-histidine + 25 L-isoleucine + 10 L-proline + 27 L-threonine + 2 L-tryptophan + 7 L-tyrosine + 38 L-leucine + 36 L-lysine + 11 L-phenylalanine + 21 L-valine  (cytoplasm)

12087. r_YHR088W_subunit_degradation
   383 H2O + 383 ATP + YHR088W_subunit -> 383 H+ + 383 phosphate + 32 L-glutamate + 5 L-methionine + 6 L-alanine + 12 L-glutamine + 383 ADP + 12 L-aspartate + 13 L-glycine + 23 L-arginine + 22 L-asparagine + 8 L-serine + L-cysteine + 8 L-histidine + 25 L-isoleucine + 12 L-proline + 19 L-threonine + L-tryptophan + 8 L-tyrosine + 24 L-leucine + 32 L-lysine + 18 L-phenylalanine + 15 L-valine  (cytoplasm)

12088. r_YHR148W_subunit_degradation
   237 H2O + 237 ATP + YHR148W_subunit -> 237 H+ + 237 phosphate + 8 L-glutamate + 7 L-methionine + 6 L-alanine + 9 L-glutamine + 237 ADP + 15 L-aspartate + 5 L-glycine + 17 L-arginine + 9 L-asparagine + 6 L-serine + 2 L-cysteine + 8 L-histidine + 11 L-isoleucine + 6 L-proline + 10 L-threonine + 2 L-tryptophan + 7 L-tyrosine + 20 L-leucine + 18 L-lysine + 5 L-phenylalanine + 13 L-valine  (cytoplasm)

12089. r_YHR169W_subunit_degradation
   560 H2O + 560 ATP + YHR169W_subunit -> 560 H+ + 560 phosphate + 23 L-glutamate + 14 L-methionine + 39 L-alanine + 23 L-glutamine + 560 ADP + 22 L-aspartate + 23 L-glycine + 29 L-arginine + 12 L-asparagine + 28 L-serine + 4 L-cysteine + 9 L-histidine + 33 L-isoleucine + 18 L-proline + 34 L-threonine + 2 L-tryptophan + 7 L-tyrosine + 39 L-leucine + 32 L-lysine + 13 L-phenylalanine + 28 L-valine  (cytoplasm)

12090. r_YHR196W_subunit_degradation
   747 H2O + 747 ATP + YHR196W_subunit -> 747 H+ + 747 phosphate + 55 L-glutamate + 8 L-methionine + 22 L-alanine + 24 L-glutamine + 747 ADP + 47 L-aspartate + 20 L-glycine + 11 L-arginine + 39 L-asparagine + 55 L-serine + 6 L-cysteine + 10 L-histidine + 50 L-isoleucine + 16 L-proline + 28 L-threonine + 8 L-tryptophan + 13 L-tyrosine + 55 L-leucine + 55 L-lysine + 17 L-phenylalanine + 37 L-valine  (cytoplasm)

12091. r_YHR197W_subunit_degradation
   991 H2O + 991 ATP + YHR197W_subunit -> 991 H+ + 991 phosphate + 73 L-glutamate + 12 L-methionine + 28 L-alanine + 26 L-glutamine + 991 ADP + 32 L-aspartate + 28 L-glycine + 24 L-arginine + 43 L-asparagine + 66 L-serine + 9 L-cysteine + 18 L-histidine + 66 L-isoleucine + 34 L-proline + 42 L-threonine + 6 L-tryptophan + 15 L-tyrosine + 99 L-leucine + 59 L-lysine + 37 L-phenylalanine + 47 L-valine  (cytoplasm)

12092. r_YIL091C_subunit_degradation
   937 H2O + 937 ATP + YIL091C_subunit -> 937 H+ + 937 phosphate + 57 L-glutamate + 10 L-methionine + 23 L-alanine + 31 L-glutamine + 937 ADP + 65 L-aspartate + 36 L-glycine + 47 L-arginine + 37 L-asparagine + 58 L-serine + 3 L-cysteine + 18 L-histidine + 57 L-isoleucine + 25 L-proline + 27 L-threonine + 2 L-tryptophan + 35 L-tyrosine + 51 L-leucine + 63 L-lysine + 36 L-phenylalanine + 41 L-valine  (cytoplasm)

12093. r_YIL148W_subunit_degradation
   166 H2O + 166 ATP + YIL148W_subunit -> 166 H+ + 166 phosphate + 6 L-glutamate + 2 L-methionine + 5 L-alanine + 7 L-glutamine + 166 ADP + 7 L-aspartate + 7 L-glycine + 10 L-arginine + 5 L-asparagine + 8 L-serine + 5 L-cysteine + 2 L-histidine + 9 L-isoleucine + 6 L-proline + 9 L-threonine + 3 L-tyrosine + 14 L-leucine + 17 L-lysine + 2 L-phenylalanine + 5 L-valine  (cytoplasm)

12094. r_YIR026C_subunit_degradation
   473 H2O + 473 ATP + YIR026C_subunit -> 473 H+ + 473 phosphate + 24 L-glutamate + 10 L-methionine + 19 L-alanine + 17 L-glutamine + 473 ADP + 20 L-aspartate + 22 L-glycine + 16 L-arginine + 16 L-asparagine + 33 L-serine + 9 L-cysteine + 10 L-histidine + 23 L-isoleucine + 19 L-proline + 12 L-threonine + 4 L-tryptophan + 10 L-tyrosine + 28 L-leucine + 31 L-lysine + 20 L-phenylalanine + 22 L-valine  (cytoplasm)

12095. r_YJL010C_subunit_degradation
   865 H2O + 865 ATP + YJL010C_subunit -> 865 H+ + 865 phosphate + 62 L-glutamate + 18 L-methionine + 32 L-alanine + 28 L-glutamine + 865 ADP + 37 L-aspartate + 21 L-glycine + 38 L-arginine + 30 L-asparagine + 51 L-serine + 5 L-cysteine + 15 L-histidine + 40 L-isoleucine + 19 L-proline + 35 L-threonine + 7 L-tryptophan + 22 L-tyrosine + 72 L-leucine + 64 L-lysine + 33 L-phenylalanine + 38 L-valine  (cytoplasm)

12096. r_YJL033W_subunit_degradation
   1001 H2O + 1001 ATP + YJL033W_subunit -> 1001 H+ + 1001 phosphate + 66 L-glutamate + 19 L-methionine + 53 L-alanine + 40 L-glutamine + 1001 ADP + 56 L-aspartate + 39 L-glycine + 37 L-arginine + 20 L-asparagine + 52 L-serine + 5 L-cysteine + 16 L-histidine + 46 L-isoleucine + 28 L-proline + 44 L-threonine + 2 L-tryptophan + 18 L-tyrosine + 76 L-leucine + 84 L-lysine + 30 L-phenylalanine + 40 L-valine  (cytoplasm)

12097. r_YJL050W_subunit_degradation
   1394 H2O + 1394 ATP + YJL050W_subunit -> 1394 H+ + 1394 phosphate + 99 L-glutamate + 33 L-methionine + 61 L-alanine + 34 L-glutamine + 1394 ADP + 66 L-aspartate + 59 L-glycine + 58 L-arginine + 49 L-asparagine + 66 L-serine + 12 L-cysteine + 24 L-histidine + 73 L-isoleucine + 46 L-proline + 47 L-threonine + 8 L-tryptophan + 30 L-tyrosine + 94 L-leucine + 91 L-lysine + 42 L-phenylalanine + 82 L-valine  (cytoplasm)

12098. r_YJL069C_subunit_degradation
   772 H2O + 772 ATP + YJL069C_subunit -> 772 H+ + 772 phosphate + 39 L-glutamate + 10 L-methionine + 27 L-alanine + 27 L-glutamine + 772 ADP + 49 L-aspartate + 38 L-glycine + 20 L-arginine + 43 L-asparagine + 56 L-serine + 6 L-cysteine + 17 L-histidine + 33 L-isoleucine + 21 L-proline + 42 L-threonine + 10 L-tryptophan + 15 L-tyrosine + 53 L-leucine + 34 L-lysine + 21 L-phenylalanine + 34 L-valine  (cytoplasm)

12099. r_YJL109C_subunit_degradation
   2299 H2O + 2299 ATP + YJL109C_subunit -> 2299 H+ + 2299 phosphate + 126 L-glutamate + 25 L-methionine + 95 L-alanine + 48 L-glutamine + 2299 ADP + 83 L-aspartate + 41 L-glycine + 69 L-arginine + 103 L-asparagine + 187 L-serine + 16 L-cysteine + 23 L-histidine + 141 L-isoleucine + 45 L-proline + 116 L-threonine + 10 L-tryptophan + 44 L-tyrosine + 257 L-leucine + 127 L-lysine + 95 L-phenylalanine + 119 L-valine  (cytoplasm)

12100. r_YJR002W_subunit_degradation
   770 H2O + 770 ATP + YJR002W_subunit -> 770 H+ + 770 phosphate + 80 L-glutamate + 10 L-methionine + 38 L-alanine + 20 L-glutamine + 770 ADP + 60 L-aspartate + 20 L-glycine + 27 L-arginine + 27 L-asparagine + 64 L-serine + L-cysteine + 6 L-histidine + 30 L-isoleucine + 21 L-proline + 24 L-threonine + 3 L-tryptophan + 11 L-tyrosine + 47 L-leucine + 57 L-lysine + 15 L-phenylalanine + 33 L-valine  (cytoplasm)

12101. r_YJR041C_subunit_degradation
   1526 H2O + 1526 ATP + YJR041C_subunit -> 1526 H+ + 1526 phosphate + 81 L-glutamate + 20 L-methionine + 62 L-alanine + 41 L-glutamine + 1526 ADP + 62 L-aspartate + 26 L-glycine + 34 L-arginine + 72 L-asparagine + 109 L-serine + 22 L-cysteine + 31 L-histidine + 105 L-isoleucine + 31 L-proline + 61 L-threonine + 9 L-tryptophan + 41 L-tyrosine + 154 L-leucine + 90 L-lysine + 76 L-phenylalanine + 48 L-valine  (cytoplasm)

12102. r_YKL009W_subunit_degradation
   306 H2O + 306 ATP + YKL009W_subunit -> 306 H+ + 306 phosphate + 22 L-glutamate + 6 L-methionine + 11 L-alanine + 7 L-glutamine + 306 ADP + 13 L-aspartate + 12 L-glycine + 15 L-arginine + 8 L-asparagine + 17 L-serine + 2 L-cysteine + 2 L-histidine + 14 L-isoleucine + 10 L-proline + 17 L-threonine + 2 L-tryptophan + 11 L-tyrosine + 20 L-leucine + 23 L-lysine + 7 L-phenylalanine + 18 L-valine  (cytoplasm)

12103. r_YKL010C_subunit_degradation
   1927 H2O + 1927 ATP + YKL010C_subunit -> 1927 H+ + 1927 phosphate + 128 L-glutamate + 34 L-methionine + 66 L-alanine + 38 L-glutamine + 1927 ADP + 112 L-aspartate + 78 L-glycine + 71 L-arginine + 73 L-asparagine + 139 L-serine + 23 L-cysteine + 34 L-histidine + 110 L-isoleucine + 44 L-proline + 78 L-threonine + 7 L-tryptophan + 43 L-tyrosine + 167 L-leucine + 79 L-lysine + 77 L-phenylalanine + 83 L-valine  (cytoplasm)

12104. r_YKL014C_subunit_degradation
   2293 H2O + 2293 ATP + YKL014C_subunit -> 2293 H+ + 2293 phosphate + 117 L-glutamate + 38 L-methionine + 68 L-alanine + 57 L-glutamine + 2293 ADP + 88 L-aspartate + 52 L-glycine + 64 L-arginine + 126 L-asparagine + 173 L-serine + 15 L-cysteine + 25 L-histidine + 152 L-isoleucine + 51 L-proline + 105 L-threonine + 25 L-tryptophan + 68 L-tyrosine + 211 L-leucine + 139 L-lysine + 94 L-phenylalanine + 97 L-valine  (cytoplasm)

12105. r_YKL021C_subunit_degradation
   608 H2O + 608 ATP + YKL021C_subunit -> 608 H+ + 608 phosphate + 35 L-glutamate + 10 L-methionine + 22 L-alanine + 12 L-glutamine + 608 ADP + 31 L-aspartate + 24 L-glycine + 22 L-arginine + 23 L-asparagine + 37 L-serine + 8 L-cysteine + 17 L-histidine + 31 L-isoleucine + 9 L-proline + 27 L-threonine + 6 L-tryptophan + 13 L-tyrosine + 42 L-leucine + 50 L-lysine + 21 L-phenylalanine + 29 L-valine  (cytoplasm)

12106. r_YKL078W_subunit_degradation
   955 H2O + 955 ATP + YKL078W_subunit -> 955 H+ + 955 phosphate + 51 L-glutamate + 18 L-methionine + 41 L-alanine + 29 L-glutamine + 955 ADP + 35 L-aspartate + 42 L-glycine + 47 L-arginine + 29 L-asparagine + 64 L-serine + 13 L-cysteine + 10 L-histidine + 50 L-isoleucine + 29 L-proline + 39 L-threonine + 5 L-tryptophan + 24 L-tyrosine + 72 L-leucine + 55 L-lysine + 25 L-phenylalanine + 58 L-valine  (cytoplasm)

12107. r_YKL082C_subunit_degradation
   564 H2O + 564 ATP + YKL082C_subunit -> 564 H+ + 564 phosphate + 55 L-glutamate + 12 L-methionine + 28 L-alanine + 21 L-glutamine + 564 ADP + 36 L-aspartate + 18 L-glycine + 32 L-arginine + 16 L-asparagine + 29 L-serine + 2 L-histidine + 21 L-isoleucine + 12 L-proline + 11 L-threonine + 3 L-tryptophan + 4 L-tyrosine + 30 L-leucine + 84 L-lysine + 7 L-phenylalanine + 14 L-valine  (cytoplasm)

12108. r_YKL099C_subunit_degradation
   325 H2O + 325 ATP + YKL099C_subunit -> 325 H+ + 325 phosphate + 18 L-glutamate + 9 L-methionine + 9 L-alanine + 20 L-glutamine + 325 ADP + 15 L-aspartate + 7 L-glycine + 21 L-arginine + 10 L-asparagine + 23 L-serine + 9 L-histidine + 7 L-isoleucine + 3 L-proline + 11 L-threonine + L-tryptophan + 5 L-tyrosine + 22 L-leucine + 41 L-lysine + 9 L-phenylalanine + 11 L-valine  (cytoplasm)

12109. r_YKL172W_subunit_degradation
   555 H2O + 555 ATP + YKL172W_subunit -> 555 H+ + 555 phosphate + 70 L-glutamate + 9 L-methionine + 28 L-alanine + 20 L-glutamine + 555 ADP + 34 L-aspartate + 16 L-glycine + 27 L-arginine + 14 L-asparagine + 30 L-serine + 11 L-histidine + 8 L-isoleucine + 8 L-proline + 14 L-threonine + L-tryptophan + 5 L-tyrosine + 30 L-leucine + 70 L-lysine + 12 L-phenylalanine + 21 L-valine  (cytoplasm)

12110. r_YKL186C_subunit_degradation
   239 H2O + 239 ATP + YKL186C_subunit -> 239 H+ + 239 phosphate + 2 L-glutamate + 8 L-methionine + 11 L-alanine + 13 L-glutamine + 239 ADP + 13 L-aspartate + 10 L-glycine + 8 L-arginine + 23 L-asparagine + 7 L-serine + 3 L-cysteine + 3 L-histidine + 13 L-isoleucine + 11 L-proline + 12 L-threonine + 2 L-tryptophan + 4 L-tyrosine + 12 L-leucine + 8 L-lysine + 11 L-phenylalanine + 11 L-valine  (cytoplasm)

12111. r_YKR024C_subunit_degradation
   964 H2O + 964 ATP + YKR024C_subunit -> 964 H+ + 964 phosphate + 42 L-glutamate + 19 L-methionine + 42 L-alanine + 25 L-glutamine + 964 ADP + 44 L-aspartate + 47 L-glycine + 40 L-arginine + 38 L-asparagine + 62 L-serine + 9 L-cysteine + 27 L-histidine + 45 L-isoleucine + 27 L-proline + 47 L-threonine + 4 L-tryptophan + 16 L-tyrosine + 68 L-leucine + 68 L-lysine + 31 L-phenylalanine + 42 L-valine  (cytoplasm)

12112. r_YKR060W_subunit_degradation
   356 H2O + 356 ATP + YKR060W_subunit -> 356 H+ + 356 phosphate + 15 L-glutamate + 6 L-methionine + 7 L-alanine + 11 L-glutamine + 356 ADP + 16 L-aspartate + 11 L-glycine + 16 L-arginine + 17 L-asparagine + 21 L-serine + 4 L-cysteine + 6 L-histidine + 30 L-isoleucine + 12 L-proline + 12 L-threonine + 10 L-tyrosine + 29 L-leucine + 31 L-lysine + 8 L-phenylalanine + 13 L-valine  (cytoplasm)

12113. r_YKR081C_subunit_degradation
   447 H2O + 447 ATP + YKR081C_subunit -> 447 H+ + 447 phosphate + 24 L-glutamate + 17 L-methionine + 14 L-alanine + 15 L-glutamine + 447 ADP + 29 L-aspartate + 21 L-glycine + 17 L-arginine + 12 L-asparagine + 19 L-serine + 2 L-cysteine + 7 L-histidine + 17 L-isoleucine + 15 L-proline + 16 L-threonine + 8 L-tyrosine + 30 L-leucine + 43 L-lysine + 21 L-phenylalanine + 18 L-valine  (cytoplasm)

12114. r_YKR094C_subunit_degradation
   166 H2O + 166 ATP + YKR094C_subunit -> 166 H+ + 166 phosphate + 6 L-glutamate + 2 L-methionine + 5 L-alanine + 7 L-glutamine + 166 ADP + 7 L-aspartate + 7 L-glycine + 10 L-arginine + 5 L-asparagine + 8 L-serine + 5 L-cysteine + 2 L-histidine + 9 L-isoleucine + 6 L-proline + 9 L-threonine + 3 L-tyrosine + 14 L-leucine + 17 L-lysine + 2 L-phenylalanine + 5 L-valine  (cytoplasm)

12115. r_YLL008W_subunit_degradation
   977 H2O + 977 ATP + YLL008W_subunit -> 977 H+ + 977 phosphate + 84 L-glutamate + 21 L-methionine + 48 L-alanine + 25 L-glutamine + 977 ADP + 57 L-aspartate + 46 L-glycine + 47 L-arginine + 35 L-asparagine + 52 L-serine + L-cysteine + 8 L-histidine + 46 L-isoleucine + 23 L-proline + 34 L-threonine + 3 L-tryptophan + 9 L-tyrosine + 62 L-leucine + 81 L-lysine + 24 L-phenylalanine + 47 L-valine  (cytoplasm)